# Cardiolipin Biosynthesis CL(11:0/i-12:0/23:0/i-24:0) (SMP0613645)

Organism: Rattus norvegicus
Category: Metabolite Pathway / Metabolic
Propagated by homology from SMP0186839

## Description
Cardiolipin (CL) is an important component of the inner mitochondrial membrane where it constitutes about 20% of the total lipid composition. It is essential for the optimal function of numerous enzymes that are involved in mitochondrial energy metabolism (Wikipedia). Cardiolipin biosynthesis occurs mainly in the mitochondria, but there also exists an alternative synthesis route for CDP-diacylglycerol that takes place in the endoplasmic reticulum. This second route may supplement this pathway. All membrane-localized enzymes are coloured dark green in the image. First, dihydroxyacetone phosphate (or glycerone phosphate) from glycolysis is used by the cytosolic enzyme glycerol-3-phosphate dehydrogenase [NAD(+)] to synthesize sn-glycerol 3-phosphate. Second, the mitochondrial outer membrane enzyme glycerol-3-phosphate acyltransferase esterifies an acyl-group to the sn-1 position of sn-glycerol 3-phosphate to form 1-acyl-sn-glycerol 3-phosphate (lysophosphatidic acid or LPA). Third, the enzyme 1-acyl-sn-glycerol-3-phosphate acyltransferase converts LPA into phosphatidic acid (PA or 1,2-diacyl-sn-glycerol 3-phosphate) by esterifying an acyl-group to the sn-2 position of the glycerol backbone. PA is then transferred to the inner mitochondrial membrane to continue cardiolipin synthesis. Fourth, magnesium-dependent phosphatidate cytidylyltransferase catalyzes the conversion of PA into CDP-diacylglycerol. Fifth, CDP-diacylglycerol--glycerol-3-phosphate 3-phosphatidyltransferase synthesizes phosphatidylglycerophosphate (PGP). Sixth, phosphatidylglycerophosphatase and protein-tyrosine phosphatase dephosphorylates PGP to form phosphatidylglycerol (PG). Last, cardiolipin synthase catalyzes the synthesis of cardiolipin by transferring a phosphatidyl group from a second CDP-diacylglycerol to PG. It requires a divalent metal cation cofactor.

## References
PMID 15057822, PMID 22673903, PMID 15489334, PMID 15632090